# Metabolic pathways - Wolbachia endosymbiont of Corcyra cephalonica (part 1 of 3)
KEGG pathway wee01100
Organism: Wolbachia endosymbiont of Corcyra cephalonica (Prokaryotes > Bacteria > Alphaproteobacteria > Wolbachia)
The steps and any description are KEGG's general ones. This genome's genes are matched to them by orthology.
Class: Pathway map

[Fatty acid biosynthesis, elongation (module M00083, complete in this genome)]
(1) Acetyl-[acyl-carrier protein] + Malonyl-[acyl-carrier protein] <=> Acetoacetyl-[acp]. Acetyl-[acyl-carrier protein] + Malonyl-[acyl-carrier protein] <=> Acetoacetyl-[acp] + CO2 + Acyl-carrier protein (R04355, EC 2.3.1.179). Catalysed by 3-oxoacyl-[acyl-carrier-protein] synthase II: fabF (LOK48_03845).
(2) Acetoacetyl-[acp] <=> (3R)-3-Hydroxybutanoyl-[acyl-carrier protein]. (3R)-3-Hydroxybutanoyl-[acyl-carrier protein] + NADP+ <=> Acetoacetyl-[acp] + NADPH + H+ (R04533, EC 1.1.1.100). Catalysed by 3-oxoacyl-[acyl-carrier protein] reductase: fabG (LOK48_01565).
(3) (3R)-3-Hydroxybutanoyl-[acyl-carrier protein] <=> But-2-enoyl-[acyl-carrier protein]. (3R)-3-Hydroxybutanoyl-[acyl-carrier protein] <=> But-2-enoyl-[acyl-carrier protein] + H2O (R04428, EC 4.2.1.59). Catalysed by 3-hydroxyacyl-[acyl-carrier-protein] dehydratase: fabZ (LOK48_05240).
(4) But-2-enoyl-[acyl-carrier protein] <=> Butyryl-[acp]. Butyryl-[acp] + NAD+ <=> But-2-enoyl-[acyl-carrier protein] + NADH + H+ (R04429, EC 1.3.1.9). Catalysed by enoyl-[acyl-carrier protein] reductase I: LOK48_00310; enoyl-[acyl-carrier protein] reductase II: LOK48_04335. Alternatively: Butyryl-[acp] + NADP+ <=> But-2-enoyl-[acyl-carrier protein] + NADPH + H+ (R04430, EC 1.3.1.10). Catalysed by enoyl-[acyl-carrier protein] reductase I: LOK48_00310.
(5) Butyryl-[acp] + Malonyl-[acyl-carrier protein] <=> 3-Oxohexanoyl-[acp]. Butyryl-[acp] + Malonyl-[acyl-carrier protein] <=> 3-Oxohexanoyl-[acp] + CO2 + Acyl-carrier protein (R04952, EC 2.3.1.179). Catalysed by 3-oxoacyl-[acyl-carrier-protein] synthase II: fabF.
(6) 3-Oxohexanoyl-[acp] <=> (3R)-3-Hydroxyhexanoyl-[acyl-carrier protein]. (3R)-3-Hydroxyhexanoyl-[acyl-carrier protein] + NADP+ <=> 3-Oxohexanoyl-[acp] + NADPH + H+ (R04953, EC 1.1.1.100). Catalysed by 3-oxoacyl-[acyl-carrier protein] reductase: fabG.
(7) (3R)-3-Hydroxyhexanoyl-[acyl-carrier protein] <=> trans-Hex-2-enoyl-[acp]. (3R)-3-Hydroxyhexanoyl-[acyl-carrier protein] <=> trans-Hex-2-enoyl-[acp] + H2O (R04954, EC 4.2.1.59). Catalysed by 3-hydroxyacyl-[acyl-carrier-protein] dehydratase: fabZ.
(8) trans-Hex-2-enoyl-[acp] <=> Hexanoyl-[acp]. Hexanoyl-[acp] + NAD+ <=> trans-Hex-2-enoyl-[acp] + NADH + H+ (R04955, EC 1.3.1.9). Catalysed by enoyl-[acyl-carrier protein] reductase I: LOK48_00310; enoyl-[acyl-carrier protein] reductase II: LOK48_04335. Alternatively: Hexanoyl-[acp] + NADP+ <=> trans-Hex-2-enoyl-[acp] + NADPH + H+ (R04956, EC 1.3.1.10). Catalysed by enoyl-[acyl-carrier protein] reductase I: LOK48_00310.
(9) Hexanoyl-[acp] + Malonyl-[acyl-carrier protein] <=> 3-Oxooctanoyl-[acp]. Hexanoyl-[acp] + Malonyl-[acyl-carrier protein] <=> 3-Oxooctanoyl-[acp] + CO2 + Acyl-carrier protein (R04957, EC 2.3.1.179). Catalysed by 3-oxoacyl-[acyl-carrier-protein] synthase II: fabF.
(10) 3-Oxooctanoyl-[acp] <=> (3R)-3-Hydroxyoctanoyl-[acyl-carrier protein]. (3R)-3-Hydroxyoctanoyl-[acyl-carrier protein] + NADP+ <=> 3-Oxooctanoyl-[acp] + NADPH + H+ (R04536, EC 1.1.1.100). Catalysed by 3-oxoacyl-[acyl-carrier protein] reductase: fabG.
(11) (3R)-3-Hydroxyoctanoyl-[acyl-carrier protein] <=> trans-Oct-2-enoyl-[acp]. (3R)-3-Hydroxyoctanoyl-[acyl-carrier protein] <=> trans-Oct-2-enoyl-[acp] + H2O (R04537, EC 4.2.1.59). Catalysed by 3-hydroxyacyl-[acyl-carrier-protein] dehydratase: fabZ.
(12) trans-Oct-2-enoyl-[acp] <=> Octanoyl-[acp]. Octanoyl-[acp] + NAD+ <=> trans-Oct-2-enoyl-[acp] + NADH + H+ (R04958, EC 1.3.1.9). Catalysed by enoyl-[acyl-carrier protein] reductase I: LOK48_00310; enoyl-[acyl-carrier protein] reductase II: LOK48_04335. Alternatively: Octanoyl-[acp] + NADP+ <=> trans-Oct-2-enoyl-[acp] + NADPH + H+ (R04959, EC 1.3.1.10). Catalysed by enoyl-[acyl-carrier protein] reductase I: LOK48_00310.
(13) Octanoyl-[acp] + Malonyl-[acyl-carrier protein] <=> 3-Oxodecanoyl-[acp]. Octanoyl-[acp] + Malonyl-[acyl-carrier protein] <=> 3-Oxodecanoyl-[acp] + CO2 + Acyl-carrier protein (R04960, EC 2.3.1.179). Catalysed by 3-oxoacyl-[acyl-carrier-protein] synthase II: fabF.
(14) 3-Oxodecanoyl-[acp] <=> (3R)-3-Hydroxydecanoyl-[acyl-carrier protein]. (3R)-3-Hydroxydecanoyl-[acyl-carrier protein] + NADP+ <=> 3-Oxodecanoyl-[acp] + NADPH (R04534, EC 1.1.1.100). Catalysed by 3-oxoacyl-[acyl-carrier protein] reductase: fabG.
(15) (3R)-3-Hydroxydecanoyl-[acyl-carrier protein] <=> trans-Dec-2-enoyl-[acp]. (3R)-3-Hydroxydecanoyl-[acyl-carrier protein] <=> trans-Dec-2-enoyl-[acp] + H2O (R04535, EC 4.2.1.59). Catalysed by 3-hydroxyacyl-[acyl-carrier-protein] dehydratase: fabZ.
(16) trans-Dec-2-enoyl-[acp] <=> Decanoyl-[acp]. Decanoyl-[acp] + NAD+ <=> trans-Dec-2-enoyl-[acp] + NADH + H+ (R04961, EC 1.3.1.9). Catalysed by enoyl-[acyl-carrier protein] reductase I: LOK48_00310; enoyl-[acyl-carrier protein] reductase II: LOK48_04335. Alternatively: Decanoyl-[acp] + NADP+ <=> trans-Dec-2-enoyl-[acp] + NADPH + H+ (R04962, EC 1.3.1.10). Catalysed by enoyl-[acyl-carrier protein] reductase I: LOK48_00310.
(17) Decanoyl-[acp] + Malonyl-[acyl-carrier protein] <=> 3-Oxododecanoyl-[acp]. Decanoyl-[acp] + Malonyl-[acyl-carrier protein] <=> 3-Oxododecanoyl-[acp] + CO2 + Acyl-carrier protein (R04963, EC 2.3.1.179). Catalysed by 3-oxoacyl-[acyl-carrier-protein] synthase II: fabF.
(18) 3-Oxododecanoyl-[acp] <=> (3R)-3-Hydroxydodecanoyl-[acyl-carrier protein]. (3R)-3-Hydroxydodecanoyl-[acyl-carrier protein] + NADP+ <=> 3-Oxododecanoyl-[acp] + NADPH + H+ (R04964, EC 1.1.1.100). Catalysed by 3-oxoacyl-[acyl-carrier protein] reductase: fabG.
(19) (3R)-3-Hydroxydodecanoyl-[acyl-carrier protein] <=> trans-Dodec-2-enoyl-[acp]. (3R)-3-Hydroxydodecanoyl-[acyl-carrier protein] <=> trans-Dodec-2-enoyl-[acp] + H2O (R04965, EC 4.2.1.59). Catalysed by 3-hydroxyacyl-[acyl-carrier-protein] dehydratase: fabZ.
(20) trans-Dodec-2-enoyl-[acp] <=> Dodecanoyl-[acyl-carrier protein]. Dodecanoyl-[acyl-carrier protein] + NAD+ <=> trans-Dodec-2-enoyl-[acp] + NADH + H+ (R04724, EC 1.3.1.9). Catalysed by enoyl-[acyl-carrier protein] reductase I: LOK48_00310; enoyl-[acyl-carrier protein] reductase II: LOK48_04335. Alternatively: Dodecanoyl-[acyl-carrier protein] + NADP+ <=> trans-Dodec-2-enoyl-[acp] + NADPH + H+ (R04725, EC 1.3.1.10). Catalysed by enoyl-[acyl-carrier protein] reductase I: LOK48_00310.
(21) Dodecanoyl-[acyl-carrier protein] + Malonyl-[acyl-carrier protein] <=> 3-Oxotetradecanoyl-[acp]. Dodecanoyl-[acyl-carrier protein] + Malonyl-[acyl-carrier protein] <=> 3-Oxotetradecanoyl-[acp] + CO2 + Acyl-carrier protein (R04726, EC 2.3.1.179). Catalysed by 3-oxoacyl-[acyl-carrier-protein] synthase II: fabF.
(22) 3-Oxotetradecanoyl-[acp] <=> (3R)-3-Hydroxytetradecanoyl-[acyl-carrier protein]. (3R)-3-Hydroxytetradecanoyl-[acyl-carrier protein] + NADP+ <=> 3-Oxotetradecanoyl-[acp] + NADPH + H+ (R04566, EC 1.1.1.100). Catalysed by 3-oxoacyl-[acyl-carrier protein] reductase: fabG.
(23) (3R)-3-Hydroxytetradecanoyl-[acyl-carrier protein] <=> trans-Tetradec-2-enoyl-[acp]. (3R)-3-Hydroxytetradecanoyl-[acyl-carrier protein] <=> trans-Tetradec-2-enoyl-[acp] + H2O (R04568, EC 4.2.1.59). Catalysed by 3-hydroxyacyl-[acyl-carrier-protein] dehydratase: fabZ.
(24) trans-Tetradec-2-enoyl-[acp] <=> Tetradecanoyl-[acp]. Tetradecanoyl-[acp] + NAD+ <=> trans-Tetradec-2-enoyl-[acp] + NADH + H+ (R04966, EC 1.3.1.9). Catalysed by enoyl-[acyl-carrier protein] reductase I: LOK48_00310; enoyl-[acyl-carrier protein] reductase II: LOK48_04335. Alternatively: Tetradecanoyl-[acp] + NADP+ <=> trans-Tetradec-2-enoyl-[acp] + NADPH + H+ (R04967, EC 1.3.1.10). Catalysed by enoyl-[acyl-carrier protein] reductase I: LOK48_00310.
(25) Tetradecanoyl-[acp] + Malonyl-[acyl-carrier protein] <=> 3-Oxohexadecanoyl-[acp]. Tetradecanoyl-[acp] + Malonyl-[acyl-carrier protein] <=> 3-Oxohexadecanoyl-[acp] + CO2 + Acyl-carrier protein (R04968, EC 2.3.1.179). Catalysed by 3-oxoacyl-[acyl-carrier-protein] synthase II: fabF.
(26) 3-Oxohexadecanoyl-[acp] <=> (3R)-3-Hydroxypalmitoyl-[acyl-carrier protein]. (3R)-3-Hydroxypalmitoyl-[acyl-carrier protein] + NADP+ <=> 3-Oxohexadecanoyl-[acp] + NADPH + H+ (R04543, EC 1.1.1.100). Catalysed by 3-oxoacyl-[acyl-carrier protein] reductase: fabG.
(27) (3R)-3-Hydroxypalmitoyl-[acyl-carrier protein] <=> trans-Hexadec-2-enoyl-[acp]. (3R)-3-Hydroxypalmitoyl-[acyl-carrier protein] <=> trans-Hexadec-2-enoyl-[acp] + H2O (R04544, EC 4.2.1.59). Catalysed by 3-hydroxyacyl-[acyl-carrier-protein] dehydratase: fabZ.
(28) trans-Hexadec-2-enoyl-[acp] <=> Hexadecanoyl-[acp]. Hexadecanoyl-[acp] + NAD+ <=> trans-Hexadec-2-enoyl-[acp] + NADH + H+ (R04969, EC 1.3.1.9). Catalysed by enoyl-[acyl-carrier protein] reductase I: LOK48_00310; enoyl-[acyl-carrier protein] reductase II: LOK48_04335. Alternatively: Hexadecanoyl-[acp] + NADP+ <=> trans-Hexadec-2-enoyl-[acp] + NADPH + H+ (R04970, EC 1.3.1.10). Catalysed by enoyl-[acyl-carrier protein] reductase I: LOK48_00310.

[Citrate cycle (TCA cycle, Krebs cycle) (module M00009, complete in this genome)]
(1) Acetyl-CoA + Oxaloacetate <=> Citrate. Citrate + CoA <=> Acetyl-CoA + H2O + Oxaloacetate (R00351, EC 2.3.3.1). Catalysed by citrate synthase: LOK48_03240.
(2) Citrate <=> Isocitrate. Citrate <=> cis-Aconitate + H2O (R01325, EC 4.2.1.3). Catalysed by aconitate hydratase: acnA (LOK48_05505). Then: Isocitrate <=> cis-Aconitate + H2O (R01900, EC 4.2.1.3). Catalysed by aconitate hydratase: acnA. Alternatively: Citrate <=> Isocitrate (R01324, EC 4.2.1.3). Catalysed by aconitate hydratase: acnA.
(3) Isocitrate <=> 2-Oxoglutarate. Isocitrate + NADP+ <=> Oxalosuccinate + NADPH + H+ (R01899, EC 1.1.1.42). Catalysed by isocitrate dehydrogenase: icd (LOK48_04755). Then: Oxalosuccinate <=> 2-Oxoglutarate + CO2 (R00268, EC 1.1.1.42). Catalysed by isocitrate dehydrogenase: icd. Alternatively: Isocitrate + NADP+ <=> 2-Oxoglutarate + CO2 + NADPH + H+ (R00267, EC 1.1.1.42). Catalysed by isocitrate dehydrogenase: icd.
(4) 2-Oxoglutarate + Enzyme N6-(lipoyl)lysine => [Dihydrolipoyllysine-residue succinyltransferase] S-succinyldihydrolipoyllysine. 2-Oxoglutarate + Thiamin diphosphate <=> 3-Carboxy-1-hydroxypropyl-ThPP + CO2 (R00621, EC 1.2.4.2). Catalysed by 2-oxoglutarate dehydrogenase E1 component: LOK48_02690. Then: 3-Carboxy-1-hydroxypropyl-ThPP + Enzyme N6-(lipoyl)lysine <=> [Dihydrolipoyllysine-residue succinyltransferase] S-succinyldihydrolipoyllysine + Thiamin diphosphate (R03316, EC 1.2.4.2). Catalysed by 2-oxoglutarate dehydrogenase E1 component: LOK48_02690. Alternatively: 2-Oxoglutarate + Enzyme N6-(lipoyl)lysine <=> [Dihydrolipoyllysine-residue succinyltransferase] S-succinyldihydrolipoyllysine + CO2 (R01700, EC 1.2.4.2). Catalysed by 2-oxoglutarate dehydrogenase E1 component: LOK48_02690.
(5) [Dihydrolipoyllysine-residue succinyltransferase] S-succinyldihydrolipoyllysine => Succinyl-CoA + Enzyme N6-(dihydrolipoyl)lysine. Succinyl-CoA + Enzyme N6-(dihydrolipoyl)lysine <=> CoA + [Dihydrolipoyllysine-residue succinyltransferase] S-succinyldihydrolipoyllysine (R02570, EC 2.3.1.61). Catalysed by 2-oxoglutarate dehydrogenase E2 component (dihydrolipoamide succinyltransferase): odhB (LOK48_00330).
(6) Enzyme N6-(dihydrolipoyl)lysine <=> Enzyme N6-(lipoyl)lysine. Enzyme N6-(dihydrolipoyl)lysine + NAD+ <=> Enzyme N6-(lipoyl)lysine + NADH + H+ (R07618, EC 1.8.1.4). Catalysed by dihydrolipoyl dehydrogenase: lpdA (LOK48_00190), lpdA (LOK48_04955).
(7) Succinyl-CoA <=> Succinate. ATP + Succinate + CoA <=> ADP + Orthophosphate + Succinyl-CoA (R00405, EC 6.2.1.5). Catalysed by succinyl-CoA synthetase alpha subunit: sucD (LOK48_03125); succinyl-CoA synthetase beta subunit: sucC (LOK48_03130).
(8) Succinate <=> Fumarate. Quinone + Succinate <=> Hydroquinone + Fumarate (R02164, EC 1.3.5.1). Catalysed by succinate dehydrogenase flavoprotein subunit: sdhA (LOK48_02840); succinate dehydrogenase iron-sulfur subunit: LOK48_04590; succinate dehydrogenase cytochrome b subunit: sdhC (LOK48_05395); succinate dehydrogenase membrane anchor subunit: sdhD (LOK48_05400).
(9) Fumarate <=> (S)-Malate. (S)-Malate <=> Fumarate + H2O (R01082, EC 4.2.1.2). Catalysed by fumarate hydratase, class II: fumC (LOK48_01015).
(10) (S)-Malate <=> Oxaloacetate. (S)-Malate + NAD+ <=> Oxaloacetate + NADH + H+ (R00342, EC 1.1.1.37). Catalysed by malate dehydrogenase: mdh (LOK48_05150).

[De novo purine biosynthesis, PRPP + glutamine => IMP (module M00048, complete in this genome)]
(1) 5-Phospho-alpha-D-ribose 1-diphosphate + L-Glutamine <=> 5-Phosphoribosylamine. 5-Phosphoribosylamine + Diphosphate + L-Glutamate <=> L-Glutamine + 5-Phospho-alpha-D-ribose 1-diphosphate + H2O (R01072, EC 2.4.2.14). Catalysed by amidophosphoribosyltransferase: purF (LOK48_02895).
(2) 5-Phosphoribosylamine <=> 5'-Phosphoribosylglycinamide. ATP + 5-Phosphoribosylamine + Glycine <=> ADP + Orthophosphate + 5'-Phosphoribosylglycinamide (R04144, EC 6.3.4.13). Catalysed by phosphoribosylamine---glycine ligase: purD (LOK48_04745).
(3) 5'-Phosphoribosylglycinamide <=> 5'-Phosphoribosyl-N-formylglycinamide. 10-Formyltetrahydrofolate + 5'-Phosphoribosylglycinamide <=> Tetrahydrofolate + 5'-Phosphoribosyl-N-formylglycinamide (R04325, EC 2.1.2.2). Catalysed by phosphoribosylglycinamide formyltransferase 1: purN (LOK48_02620).
(4) 5'-Phosphoribosyl-N-formylglycinamide <=> 2-(Formamido)-N1-(5'-phosphoribosyl)acetamidine. ATP + 5'-Phosphoribosyl-N-formylglycinamide + L-Glutamine + H2O <=> ADP + Orthophosphate + 2-(Formamido)-N1-(5'-phosphoribosyl)acetamidine + L-Glutamate (R04463, EC 6.3.5.3). Catalysed by phosphoribosylformylglycinamidine synthase subunit PurQ / glutaminase: LOK48_05035; phosphoribosylformylglycinamidine synthase subunit PurSL: LOK48_01030.
(5) 2-(Formamido)-N1-(5'-phosphoribosyl)acetamidine <=> Aminoimidazole ribotide. ATP + 2-(Formamido)-N1-(5'-phosphoribosyl)acetamidine <=> ADP + Orthophosphate + Aminoimidazole ribotide (R04208, EC 6.3.3.1). Catalysed by phosphoribosylformylglycinamidine cyclo-ligase: purM (LOK48_05060).
(6) Aminoimidazole ribotide <=> 5-Carboxyamino-1-(5-phospho-D-ribosyl)imidazole. ATP + Aminoimidazole ribotide + HCO3- <=> ADP + Orthophosphate + 5-Carboxyamino-1-(5-phospho-D-ribosyl)imidazole (R07404, EC 6.3.4.18). Catalysed by 5-(carboxyamino)imidazole ribonucleotide synthase: LOK48_04040.
(7) 5-Carboxyamino-1-(5-phospho-D-ribosyl)imidazole <=> 1-(5-Phospho-D-ribosyl)-5-amino-4-imidazolecarboxylate (R07405, EC 5.4.99.18). Catalysed by 5-(carboxyamino)imidazole ribonucleotide mutase: purE (LOK48_05335).
(8) 1-(5-Phospho-D-ribosyl)-5-amino-4-imidazolecarboxylate <=> 1-(5'-Phosphoribosyl)-5-amino-4-(N-succinocarboxamide)-imidazole. ATP + 1-(5-Phospho-D-ribosyl)-5-amino-4-imidazolecarboxylate + L-Aspartate <=> ADP + Orthophosphate + 1-(5'-Phosphoribosyl)-5-amino-4-(N-succinocarboxamide)-imidazole (R04591, EC 6.3.2.6). Catalysed by phosphoribosylaminoimidazole-succinocarboxamide synthase: LOK48_05055.
(9) 1-(5'-Phosphoribosyl)-5-amino-4-(N-succinocarboxamide)-imidazole <=> 1-(5'-Phosphoribosyl)-5-amino-4-imidazolecarboxamide. 1-(5'-Phosphoribosyl)-5-amino-4-(N-succinocarboxamide)-imidazole <=> Fumarate + 1-(5'-Phosphoribosyl)-5-amino-4-imidazolecarboxamide (R04559, EC 4.3.2.2). Catalysed by adenylosuccinate lyase: purB (LOK48_04215).
(10) 1-(5'-Phosphoribosyl)-5-amino-4-imidazolecarboxamide <=> 1-(5'-Phosphoribosyl)-5-formamido-4-imidazolecarboxamide. 10-Formyltetrahydrofolate + 1-(5'-Phosphoribosyl)-5-amino-4-imidazolecarboxamide <=> Tetrahydrofolate + 1-(5'-Phosphoribosyl)-5-formamido-4-imidazolecarboxamide (R04560, EC 2.1.2.3). Catalysed by phosphoribosylaminoimidazolecarboxamide formyltransferase / IMP cyclohydrolase: purH (LOK48_04780).
(11) 1-(5'-Phosphoribosyl)-5-formamido-4-imidazolecarboxamide <=> IMP. IMP + H2O <=> 1-(5'-Phosphoribosyl)-5-formamido-4-imidazolecarboxamide (R01127, EC 3.5.4.10). Catalysed by phosphoribosylaminoimidazolecarboxamide formyltransferase / IMP cyclohydrolase: purH.

[Deoxyribonucleotide biosynthesis, ADP/GDP/CDP/UDP => dATP/dGTP/dCTP/dUTP (module M00053, complete in this genome)]
(1) ADP <=> dADP. dADP + Thioredoxin disulfide + H2O <=> Thioredoxin + ADP (R02017, EC 1.17.4.1). Catalysed by ribonucleoside-diphosphate reductase alpha chain: LOK48_01835; ribonucleoside-diphosphate reductase beta chain: LOK48_00535.
(2) dADP <=> dATP. ATP + dADP <=> ADP + dATP (R01137, EC 2.7.4.6). Catalysed by nucleoside-diphosphate kinase: ndk (LOK48_03895).
(3) New starting compound: GDP <=> dGDP. dGDP + Thioredoxin disulfide + H2O <=> GDP + Thioredoxin (R02019, EC 1.17.4.1). Catalysed by ribonucleoside-diphosphate reductase alpha chain: LOK48_01835; ribonucleoside-diphosphate reductase beta chain: LOK48_00535.
(4) dGDP <=> dGTP. ATP + dGDP <=> ADP + dGTP (R01857, EC 2.7.4.6). Catalysed by nucleoside-diphosphate kinase: ndk.
(5) New starting compound: CDP <=> dCDP. dCDP + Thioredoxin disulfide + H2O <=> Thioredoxin + CDP (R02024, EC 1.17.4.1). Catalysed by ribonucleoside-diphosphate reductase alpha chain: LOK48_01835; ribonucleoside-diphosphate reductase beta chain: LOK48_00535.
(6) dCDP <=> dCTP. ATP + dCDP <=> ADP + dCTP (R02326, EC 2.7.4.6). Catalysed by nucleoside-diphosphate kinase: ndk.
(7) New starting compound: UDP <=> dUDP. dUDP + Thioredoxin disulfide + H2O <=> Thioredoxin + UDP (R02018, EC 1.17.4.1). Catalysed by ribonucleoside-diphosphate reductase alpha chain: LOK48_01835; ribonucleoside-diphosphate reductase beta chain: LOK48_00535.
(8) dUDP <=> dUTP. ATP + dUDP <=> ADP + dUTP (R02331, EC 2.7.4.6). Catalysed by nucleoside-diphosphate kinase: ndk.

[Pyrimidine deoxyribonucleotide biosynthesis, UDP => dTTP (module M00938, complete in this genome)]
(1) UDP <=> dUDP. Reaction R02018 (LOK48_01835, LOK48_00535), as in step 7 of module M00053.
(2) dUDP <=> dUTP. Reaction R02331 (ndk), as in step 8 of module M00053.
(3) dUTP <=> dUMP. dUTP + H2O <=> dUMP + Diphosphate (R02100, EC 3.6.1.23). Catalysed by dUTP diphosphatase: dut (LOK48_00040).
(4) dUMP <=> dTMP. 5,10-Methylenetetrahydrofolate + dUMP + NADPH + H+ <=> Tetrahydrofolate + dTMP + NADP+ (R06613, EC 2.1.1.148). Catalysed by thymidylate synthase (FAD): thyX (LOK48_03835).
(5) dTMP <=> dTDP. ATP + dTMP <=> ADP + dTDP (R02094, EC 2.7.4.9). Catalysed by dTMP kinase: tmk (LOK48_04905).
(6) dTDP <=> dTTP. ATP + dTDP <=> ADP + dTTP (R02093, EC 2.7.4.6). Catalysed by nucleoside-diphosphate kinase: ndk.

[Guanine ribonucleotide biosynthesis, IMP => GDP,GTP (module M00050, complete in this genome)]
(1) IMP <=> Xanthosine 5'-phosphate. IMP + NAD+ + H2O <=> Xanthosine 5'-phosphate + NADH + H+ (R01130, EC 1.1.1.205). Catalysed by IMP dehydrogenase: guaB (LOK48_02740).
(2) Xanthosine 5'-phosphate <=> GMP. ATP + Xanthosine 5'-phosphate + Ammonia <=> AMP + Diphosphate + GMP (R01230, EC 6.3.5.2). Catalysed by GMP synthase (glutamine-hydrolysing): guaA (LOK48_02560). Alternatively: ATP + Xanthosine 5'-phosphate + L-Glutamine + H2O <=> AMP + Diphosphate + GMP + L-Glutamate (R01231, EC 6.3.5.2). Catalysed by GMP synthase (glutamine-hydrolysing): guaA.
(3) GMP <=> GDP. ATP + GMP <=> ADP + GDP (R00332, EC 2.7.4.8). Catalysed by guanylate kinase: gmk (LOK48_02830).
(4) GDP <=> GTP. ATP + GDP <=> ADP + GTP (R00330, EC 2.7.4.6). Catalysed by nucleoside-diphosphate kinase: ndk.

[Pyrimidine ribonucleotide biosynthesis, UMP => UDP/UTP,CDP/CTP (module M00052, complete in this genome)]
(1) UMP <=> UDP. ATP + UMP <=> ADP + UDP (R00158, EC 2.7.4.22). Catalysed by uridylate kinase: pyrH (LOK48_01350).
(2) UDP <=> UTP. ATP + UDP <=> ADP + UTP (R00156, EC 2.7.4.6). Catalysed by nucleoside-diphosphate kinase: ndk.
(3) UTP <=> CTP. ATP + UTP + Ammonia <=> ADP + Orthophosphate + CTP (R00571, EC 6.3.4.2). Catalysed by CTP synthase: LOK48_01400. Alternatively: ATP + UTP + L-Glutamine + H2O <=> ADP + Orthophosphate + CTP + L-Glutamate (R00573, EC 6.3.4.2). Catalysed by CTP synthase: LOK48_01400.
(4) CTP <=> CDP. ATP + CDP <=> ADP + CTP (R00570, EC 2.7.4.6). Catalysed by nucleoside-diphosphate kinase: ndk.

[Adenine ribonucleotide biosynthesis, IMP => ADP,ATP (module M00049, complete in this genome)]
(1) IMP <=> N6-(1,2-Dicarboxyethyl)-AMP. GTP + IMP + L-Aspartate <=> GDP + Orthophosphate + N6-(1,2-Dicarboxyethyl)-AMP (R01135, EC 6.3.4.4). Catalysed by adenylosuccinate synthase: LOK48_00445.
(2) N6-(1,2-Dicarboxyethyl)-AMP <=> AMP. N6-(1,2-Dicarboxyethyl)-AMP <=> Fumarate + AMP (R01083, EC 4.3.2.2). Catalysed by adenylosuccinate lyase: purB.
(3) AMP <=> ADP. ATP + AMP <=> 2 ADP (R00127, EC 2.7.4.3). Catalysed by adenylate kinase: LOK48_01625.
(4) ADP <=> ATP. ATP + NDP <=> ADP + Nucleoside triphosphate (R00331, EC 2.7.4.6). Catalysed by nucleoside-diphosphate kinase: ndk.

[Lipoic acid biosynthesis, plants and bacteria, octanoyl-ACP => dihydrolipoyl-E2/H (module M00881, complete in this genome)]
(1) Octanoyl-[acp] <=> [Lipoyl-carrier protein E2]-N6-octanoyl-L-lysine. Octanoyl-[acp] + Lipoyl-carrier protein E2 <=> [Lipoyl-carrier protein E2]-N6-octanoyl-L-lysine + Acyl-carrier protein (R12427, EC 2.3.1.181). Catalysed by lipoyl(octanoyl) transferase: lipB (LOK48_04250).
(2) [Lipoyl-carrier protein E2]-N6-octanoyl-L-lysine <=> Enzyme N6-(dihydrolipoyl)lysine. [Lipoyl-carrier protein E2]-N6-octanoyl-L-lysine + [Fe-S] cluster scaffold protein carrying a [4Fe-4S]2+ cluster + 2 S-Adenosyl-L-methionine + 2 Reduced [2Fe-2S] ferredoxin + 8 H+ <=> Enzyme N6-(dihydrolipoyl)lysine + [Fe-S] cluster scaffold protein + 2 Hydrogen sulfide + 4 Fe2+ + 2 L-Methionine + 2 5'-Deoxyadenosine + 2 Oxidized [2Fe-2S] ferredoxin (R12423, EC 2.8.1.8). Catalysed by lipoyl synthase: lipA (LOK48_01115).
(3) From the substrate of step 1: Octanoyl-[acp] <=> [Glycine cleavage system H]-N6-octanoyl-L-lysine. Octanoyl-[acp] + Glycine cleavage system H <=> [Glycine cleavage system H]-N6-octanoyl-L-lysine + Acyl-carrier protein (R12428, EC 2.3.1.181). Catalysed by lipoyl(octanoyl) transferase: lipB.
(4) [Glycine cleavage system H]-N6-octanoyl-L-lysine <=> Dihydrolipoylprotein. [Glycine cleavage system H]-N6-octanoyl-L-lysine + [Fe-S] cluster scaffold protein carrying a [4Fe-4S]2+ cluster + 2 S-Adenosyl-L-methionine + 2 Reduced [2Fe-2S] ferredoxin + 8 H+ <=> Dihydrolipoylprotein + [Fe-S] cluster scaffold protein + 2 Hydrogen sulfide + 4 Fe2+ + 2 L-Methionine + 2 5'-Deoxyadenosine + 2 Oxidized [2Fe-2S] ferredoxin (R12424, EC 2.8.1.8). Catalysed by lipoyl synthase: lipA.

[Phosphatidylethanolamine (PE) biosynthesis, PA => PS => PE (module M00093, complete in this genome)]
(1) Phosphatidate <=> CDP-diacylglycerol. CTP + Phosphatidate <=> Diphosphate + CDP-diacylglycerol (R01799, EC 2.7.7.41). Catalysed by phosphatidate cytidylyltransferase: LOK48_00345.
(2) CDP-diacylglycerol <=> Phosphatidylserine. CDP-diacylglycerol + L-Serine <=> CMP + Phosphatidylserine (R01800, EC 2.7.8.8). Catalysed by CDP-diacylglycerol---serine O-phosphatidyltransferase: LOK48_05635.
(3) Phosphatidylserine <=> Phosphatidylethanolamine. Phosphatidylserine <=> Phosphatidylethanolamine + CO2 (R02055, EC 4.1.1.65). Catalysed by phosphatidylserine decarboxylase: LOK48_05640.

[Glutathione biosynthesis, glutamate => glutathione (module M00118, complete in this genome)]
(1) L-Glutamate <=> gamma-L-Glutamyl-L-cysteine. ATP + L-Glutamate + L-Cysteine <=> ADP + Orthophosphate + gamma-L-Glutamyl-L-cysteine (R00894, EC 6.3.2.2). Catalysed by glutamate---cysteine ligase: gshA (LOK48_03875).
(2) gamma-L-Glutamyl-L-cysteine <=> Glutathione. ATP + gamma-L-Glutamyl-L-cysteine + Glycine <=> ADP + Orthophosphate + Glutathione (R00497, EC 6.3.2.3). Catalysed by glutathione synthase: gshB (LOK48_04935).

[CAM (Crassulacean acid metabolism), light (module M00169, complete in this genome)]
(1) (S)-Malate <=> Pyruvate + CO2. (S)-Malate + NADP+ <=> Pyruvate + CO2 + NADPH + H+ (R00216, EC 1.1.1.40). Catalysed by malate dehydrogenase (oxaloacetate-decarboxylating)(NADP+): LOK48_01510.
(2) Pyruvate <=> Phosphoenolpyruvate. ATP + Pyruvate + Orthophosphate <=> AMP + Phosphoenolpyruvate + Diphosphate (R00206, EC 2.7.9.1). Catalysed by pyruvate, orthophosphate dikinase: ppdK (LOK48_01545).

[Proline degradation, proline => glutamate (module M00970, complete in this genome)]
(1) L-Proline <=> (S)-1-Pyrroline-5-carboxylate. L-Proline + Quinone <=> (S)-1-Pyrroline-5-carboxylate + Hydroquinone (R01253, EC 1.5.5.2). Catalysed by RHH-type transcriptional regulator, proline utilization regulon repressor / proline dehydrogenase / delta 1-pyrroline-5-carboxylate dehydrogenase: putA (LOK48_05510).
(2) (S)-1-Pyrroline-5-carboxylate <=> L-Glutamate 5-semialdehyde. L-Glutamate 5-semialdehyde <=> (S)-1-Pyrroline-5-carboxylate + H2O (R03314). Non-enzymatic.
(3) L-Glutamate 5-semialdehyde <=> L-Glutamate. L-Glutamate 5-semialdehyde + NADP+ + H2O <=> L-Glutamate + NADPH + H+ (R13148, EC 1.2.1.88). Catalysed by RHH-type transcriptional regulator, proline utilization regulon repressor / proline dehydrogenase / delta 1-pyrroline-5-carboxylate dehydrogenase: putA.

[Reductive pentose phosphate cycle (Calvin cycle) (module M00165, partly present)]
(1) CO2 + D-Ribulose 1,5-bisphosphate <=> 3-Phospho-D-glycerate. Reaction R00024. No gene is listed for this step.
(2) 3-Phospho-D-glycerate <=> 3-Phospho-D-glyceroyl phosphate. ATP + 3-Phospho-D-glycerate <=> ADP + 3-Phospho-D-glyceroyl phosphate (R01512, EC 2.7.2.3). Catalysed by phosphoglycerate kinase: LOK48_03490.
(3) 3-Phospho-D-glyceroyl phosphate <=> D-Glyceraldehyde 3-phosphate. D-Glyceraldehyde 3-phosphate + Orthophosphate + NAD+ <=> 3-Phospho-D-glyceroyl phosphate + NADH + H+ (R01061, EC 1.2.1.12). Catalysed by glyceraldehyde 3-phosphate dehydrogenase (phosphorylating): gap (LOK48_00740).
(4) D-Glyceraldehyde 3-phosphate <=> Glycerone phosphate (R01015, EC 5.3.1.1). Catalysed by triosephosphate isomerase (TIM): LOK48_02755.
(5) D-Glyceraldehyde 3-phosphate + Glycerone phosphate <=> D-Fructose 1,6-bisphosphate. D-Fructose 1,6-bisphosphate <=> Glycerone phosphate + D-Glyceraldehyde 3-phosphate (R01068, EC 4.1.2.13). Catalysed by fructose-bisphosphate aldolase, class I: LOK48_05460.
(6) D-Fructose 1,6-bisphosphate <=> D-Fructose 6-phosphate. D-Fructose 1,6-bisphosphate + H2O <=> D-Fructose 6-phosphate + Orthophosphate (R00762, EC 3.1.3.11). Catalysed by fructose-1,6-bisphosphatase II: glpX (LOK48_00285).
(7) D-Fructose 6-phosphate + D-Glyceraldehyde 3-phosphate <=> D-Erythrose 4-phosphate + D-Xylulose 5-phosphate (R01067, EC 2.2.1.1). Catalysed by transketolase: tkt (LOK48_01085).
(8) D-Erythrose 4-phosphate + Glycerone phosphate <=> Sedoheptulose 1,7-bisphosphate. Sedoheptulose 1,7-bisphosphate <=> Glycerone phosphate + D-Erythrose 4-phosphate (R01829, EC 4.1.2.13). Catalysed by fructose-bisphosphate aldolase, class I: LOK48_05460.
(9) From the product of step 7: D-Erythrose 4-phosphate + D-Fructose 6-phosphate <=> Sedoheptulose 7-phosphate + D-Glyceraldehyde 3-phosphate. Sedoheptulose 7-phosphate + D-Glyceraldehyde 3-phosphate <=> D-Erythrose 4-phosphate + D-Fructose 6-phosphate (R08575, EC 2.2.1.2). Catalysed by transaldolase: fsa (LOK48_01765).
(10) From the product of step 8: Sedoheptulose 1,7-bisphosphate <=> Sedoheptulose 7-phosphate. Reaction R01845. No gene is listed for this step.
(11) Sedoheptulose 7-phosphate + D-Glyceraldehyde 3-phosphate <=> D-Ribose 5-phosphate + D-Xylulose 5-phosphate (R01641, EC 2.2.1.1). Catalysed by transketolase: tkt.
(12) D-Ribose 5-phosphate <=> D-Ribulose 5-phosphate. Reaction R01056. No gene is listed for this step.
(13) From the product of step 11: D-Xylulose 5-phosphate <=> D-Ribulose 5-phosphate. D-Ribulose 5-phosphate <=> D-Xylulose 5-phosphate (R01529, EC 5.1.3.1). Catalysed by ribulose-phosphate 3-epimerase: rpe (LOK48_03505).
(14) D-Ribulose 5-phosphate <=> D-Ribulose 1,5-bisphosphate. Reaction R01523. No gene is listed for this step.

[Lysine biosynthesis, succinyl-DAP pathway, aspartate => lysine (module M00016, partly present)]
(1) L-Aspartate <=> 4-Phospho-L-aspartate. ATP + L-Aspartate <=> ADP + 4-Phospho-L-aspartate (R00480, EC 2.7.2.4). Catalysed by aspartate kinase: LOK48_04920.
(2) 4-Phospho-L-aspartate <=> L-Aspartate 4-semialdehyde. L-Aspartate 4-semialdehyde + Orthophosphate + NADP+ <=> 4-Phospho-L-aspartate + NADPH + H+ (R02291, EC 1.2.1.11). Catalysed by aspartate-semialdehyde dehydrogenase: LOK48_04035.
(3) L-Aspartate 4-semialdehyde <=> (2S,4S)-4-Hydroxy-2,3,4,5-tetrahydrodipicolinate. L-Aspartate 4-semialdehyde + Pyruvate <=> (2S,4S)-4-Hydroxy-2,3,4,5-tetrahydrodipicolinate + H2O (R10147, EC 4.3.3.7). Catalysed by 4-hydroxy-tetrahydrodipicolinate synthase: dapA (LOK48_03585).
(4) (2S,4S)-4-Hydroxy-2,3,4,5-tetrahydrodipicolinate <=> 2,3,4,5-Tetrahydrodipicolinate. 2,3,4,5-Tetrahydrodipicolinate + NAD+ + H2O <=> (2S,4S)-4-Hydroxy-2,3,4,5-tetrahydrodipicolinate + NADH + H+ (R04198, EC 1.17.1.8). Catalysed by 4-hydroxy-tetrahydrodipicolinate reductase: dapB (LOK48_00105). Alternatively: 2,3,4,5-Tetrahydrodipicolinate + NADP+ + H2O <=> (2S,4S)-4-Hydroxy-2,3,4,5-tetrahydrodipicolinate + NADPH + H+ (R04199, EC 1.17.1.8). Catalysed by 4-hydroxy-tetrahydrodipicolinate reductase: dapB.
